One subsystem of P1_B12 (Mvgnu/glyclact), a genome-scale metabolic model of an organism or community that the file does not name: 4 reactions.
The model file names no subsystems; reactions are grouped by the subsystem or pathway that their identifiers have in BiGG, VMH, KEGG or MetaCyc, so a group may be only a fragment of its pathway.

- 3-(4-Hydroxyphenyl)pyruvate + H+ <=> 4-Hydroxyphenylacetaldehyde + CO2 in the cytosol. C4HP, no gene assigned.
- Pyrroloquinoline-quinone + Quinate <=> 3-Dehydroquinate + Reduced pyrroloquinoline-quinone in the cytosol. Quinate dehydrogenase  pyrroloquinoline quinone (EC 1.1.5.8, 1.1.99.25), no gene assigned.
- NADP+ + Quinate <=> 3-Dehydroquinate + H+ + NADPH in the cytosol. Quinate dehydrogenase  NADP, no gene assigned.
- 3-Dehydroshikimate + H+ + NADH => NAD+ + Shikimate in the cytosol. SKDH_1, no gene assigned.

Subsystem: Phenylalanine, tyrosine and tryptophan biosynthesis